# Pentose and glucuronate interconversions - Brucella sp. JSBI001
KEGG pathway bruc00040
Organism: Brucella sp. JSBI001 (Prokaryotes > Bacteria > Alphaproteobacteria > Brucella)
Genes are placed on KEGG's reference pathway by orthology. The organism may not use every step.
Only part of this genome's gene assignments is listed here.
Class: Metabolism > Carbohydrate metabolism

## Reactions
D-Xylulose <=> D-Xylulose 5-phosphate. ATP + D-Xylulose <=> ADP + D-Xylulose 5-phosphate (R01639, EC 2.7.1.17). Catalysed by xylulokinase: xylB (LJ361_07135).
D-Glucose 1-phosphate => UDP-glucose. UTP + D-Glucose 1-phosphate <=> Diphosphate + UDP-glucose (R00289, EC 2.7.7.9). Catalysed by UTP--glucose-1-phosphate uridylyltransferase: galU (LJ361_12100).
3-Dehydro-L-gulonate => 3-Dehydro-L-gulonate 6-phosphate. 3-Dehydro-L-gulonate + ATP <=> 3-Dehydro-L-gulonate 6-phosphate + ADP (R07127, EC 2.7.1.53). Catalysed by L-xylulokinase: LJ361_09000.
L-Xylulose <=> L-Xylulose 5-phosphate. ATP + L-Xylulose <=> ADP + L-Xylulose 5-phosphate (R01901, EC 2.7.1.53). Catalysed by L-xylulokinase: LJ361_09000.
L-Xylulose <=> L-Lyxose (R01906, EC 5.3.1.-). Catalysed by L-rhamnose isomerase / sugar isomerase: rhaI (LJ361_06330).
D-Xylose <=> D-Xylulose (R01432, EC 5.3.1.5). Catalysed by xylose isomerase: xylA (LJ361_07140).
D-Ribulose 5-phosphate <=> D-Xylulose 5-phosphate (R01529, EC 5.1.3.1). Catalysed by ribulose-phosphate 3-epimerase: rpe (LJ361_04755).
